One subsystem of blankName (SysBioChalmers/Yarrowia_Multifactor), a genome-scale metabolic model of Yarrowia lipolytica CLIB122: 48 reactions and 13 genes.

reaction | equation | compartment | EC | gene rule | PMID
elongase I (3-oxotetradecanoyl-CoA) | lauroyl-CoA [endoplasmic reticulum membrane] + malonyl-CoA [endoplasmic reticulum membrane] + H+_p+1 [endoplasmic reticulum membrane] + 27.9977 prot_Q6CDY7 [cytoplasm] → CO2 [endoplasmic reticulum membrane] + 3-oxotetradecanoyl-CoA [endoplasmic reticulum membrane] + CoA [endoplasmic reticulum membrane] | several | - | YALI0B20196g | -
B-ketoacyl-CoA reductase ((S)-3-hydroxytetradecanoyl-CoA) | 3-oxotetradecanoyl-CoA [endoplasmic reticulum membrane] + NADPH [endoplasmic reticulum membrane] + H+_p+1 [endoplasmic reticulum membrane] + 0.417887 prot_Q6CHP1 [cytoplasm] → NADP(+) [endoplasmic reticulum membrane] + (S)-3-hydroxytetradecanoyl-CoA [endoplasmic reticulum membrane] | several | - | YALI0A06787g | -
B-hydroxyacyl-CoA dehydratase (trans-tetradec-2-enoyl-CoA) | (S)-3-hydroxytetradecanoyl-CoA [endoplasmic reticulum membrane] + 5.32277 prot_Q6C203 [cytoplasm] → H2O [endoplasmic reticulum membrane] + trans-tetradec-2-enoyl-CoA [endoplasmic reticulum membrane] | several | - | YALI0F11935g | -
B-hydroxyacyl-CoA dehydratase (trans-tetradec-2-enoyl-CoA) (reversible) | H2O [endoplasmic reticulum membrane] + trans-tetradec-2-enoyl-CoA [endoplasmic reticulum membrane] + 6.02777 prot_Q6C203 [cytoplasm] → (S)-3-hydroxytetradecanoyl-CoA [endoplasmic reticulum membrane] | several | - | YALI0F11935g | -
trans-2-enoyl-CoA reductase (n-C14:0CoA) | NADPH [endoplasmic reticulum membrane] + trans-tetradec-2-enoyl-CoA [endoplasmic reticulum membrane] + H+_p+1 [endoplasmic reticulum membrane] + 69.9179 prot_Q6CHU1 [cytoplasm] → myristoyl-CoA [endoplasmic reticulum membrane] + NADP(+) [endoplasmic reticulum membrane] | several | - | YALI0A04983g | -
elongase I (3-oxopalmitoyl-CoA) | malonyl-CoA [endoplasmic reticulum membrane] + myristoyl-CoA [endoplasmic reticulum membrane] + H+_p+1 [endoplasmic reticulum membrane] + 28.3258 prot_Q6CDY7 [cytoplasm] → CO2 [endoplasmic reticulum membrane] + 3-oxopalmitoyl-CoA [endoplasmic reticulum membrane] + CoA [endoplasmic reticulum membrane] | several | - | YALI0B20196g | -
B-ketoacyl-CoA reductase ((S)-3-hydroxypalmitoyl-CoA) | 3-oxopalmitoyl-CoA [endoplasmic reticulum membrane] + NADPH [endoplasmic reticulum membrane] + H+_p+1 [endoplasmic reticulum membrane] + 0.439546 prot_Q6CHP1 [cytoplasm] → NADP(+) [endoplasmic reticulum membrane] + (S)-3-hydroxypalmitoyl-CoA [endoplasmic reticulum membrane] | several | - | YALI0A06787g | -
B-hydroxyacyl-CoA dehydratase (trans-hexadec-2-enoyl-CoA) | (S)-3-hydroxypalmitoyl-CoA [endoplasmic reticulum membrane] + 5.24684 prot_Q6C203 [cytoplasm] → H2O [endoplasmic reticulum membrane] + trans-hexadec-2-enoyl-CoA [endoplasmic reticulum membrane] | several | - | YALI0F11935g | -
B-hydroxyacyl-CoA dehydratase (trans-hexadec-2-enoyl-CoA) (reversible) | H2O [endoplasmic reticulum membrane] + trans-hexadec-2-enoyl-CoA [endoplasmic reticulum membrane] + 0.0586375 prot_Q6C203 [cytoplasm] → (S)-3-hydroxypalmitoyl-CoA [endoplasmic reticulum membrane] | several | - | YALI0F11935g | -
trans-2-enoyl-CoA reductase (n-C16:0CoA) | NADPH [endoplasmic reticulum membrane] + trans-hexadec-2-enoyl-CoA [endoplasmic reticulum membrane] + H+_p+1 [endoplasmic reticulum membrane] + 0.271681 prot_Q6CHU1 [cytoplasm] → palmitoyl-CoA [endoplasmic reticulum membrane] + NADP(+) [endoplasmic reticulum membrane] | several | - | YALI0A04983g | -
elongase II (3-oxooctadecanoyl-CoA) | malonyl-CoA [endoplasmic reticulum membrane] + palmitoyl-CoA [endoplasmic reticulum membrane] + H+_p+1 [endoplasmic reticulum membrane] + 28.6379 prot_Q6CDY7 [cytoplasm] → CO2 [endoplasmic reticulum membrane] + 3-oxooctadecanoyl-CoA [endoplasmic reticulum membrane] + CoA [endoplasmic reticulum membrane] | several | - | YALI0B20196g | -
B-ketoacyl-CoA reductase (3-hydroxyoctadecanoyl-CoA) | 3-oxooctadecanoyl-CoA [endoplasmic reticulum membrane] + NADPH [endoplasmic reticulum membrane] + H+_p+1 [endoplasmic reticulum membrane] + 0.460274 prot_Q6CHP1 [cytoplasm] → NADP(+) [endoplasmic reticulum membrane] + 3-hydroxyoctadecanoyl-CoA [endoplasmic reticulum membrane] | several | - | YALI0A06787g | -
B-hydroxyacyl-CoA dehydratase (trans-octadec-2-enoyl-CoA) | 3-hydroxyoctadecanoyl-CoA [endoplasmic reticulum membrane] + 5.17905 prot_Q6C203 [cytoplasm] → H2O [endoplasmic reticulum membrane] + trans-octadec-2-enoyl-CoA [endoplasmic reticulum membrane] | several | - | YALI0F11935g | -
B-hydroxyacyl-CoA dehydratase (trans-octadec-2-enoyl-CoA) (reversible) | H2O [endoplasmic reticulum membrane] + trans-octadec-2-enoyl-CoA [endoplasmic reticulum membrane] + 5.78704 prot_Q6C203 [cytoplasm] → 3-hydroxyoctadecanoyl-CoA [endoplasmic reticulum membrane] | several | - | YALI0F11935g | -
trans-2-enoyl-CoA reductase (n-C18:0CoA) | NADPH [endoplasmic reticulum membrane] + trans-octadec-2-enoyl-CoA [endoplasmic reticulum membrane] + H+_p+1 [endoplasmic reticulum membrane] + 69.6386 prot_Q6CHU1 [cytoplasm] → stearoyl-CoA [endoplasmic reticulum membrane] + NADP(+) [endoplasmic reticulum membrane] | several | - | YALI0A04983g | -
elongase II or III (3-oxoicosanoyl-CoA) | malonyl-CoA [endoplasmic reticulum membrane] + stearoyl-CoA [endoplasmic reticulum membrane] + H+_p+1 [endoplasmic reticulum membrane] + 28.9812 prot_Q6CDY7 [cytoplasm] → CO2 [endoplasmic reticulum membrane] + 3-oxoicosanoyl-CoA [endoplasmic reticulum membrane] + CoA [endoplasmic reticulum membrane] | several | - | YALI0B20196g | -
B-ketoacyl-CoA reductase (3-hydroxyicosanoyl-CoA) | 3-oxoicosanoyl-CoA [endoplasmic reticulum membrane] + NADPH [endoplasmic reticulum membrane] + H+_p+1 [endoplasmic reticulum membrane] + 0.480104 prot_Q6CHP1 [cytoplasm] → NADP(+) [endoplasmic reticulum membrane] + 3-hydroxyicosanoyl-CoA [endoplasmic reticulum membrane] | several | - | YALI0A06787g | -
B-hydroxyacyl-CoA dehydratase (trans-icos-2-enoyl-CoA) | 3-hydroxyicosanoyl-CoA [endoplasmic reticulum membrane] + 5.12827 prot_Q6C203 [cytoplasm] → H2O [endoplasmic reticulum membrane] + trans-icos-2-enoyl-CoA [endoplasmic reticulum membrane] | several | - | YALI0F11935g | -
B-hydroxyacyl-CoA dehydratase (trans-icos-2-enoyl-CoA) (reversible) | H2O [endoplasmic reticulum membrane] + trans-icos-2-enoyl-CoA [endoplasmic reticulum membrane] + 0.0586375 prot_Q6C203 [cytoplasm] → 3-hydroxyicosanoyl-CoA [endoplasmic reticulum membrane] | several | - | YALI0F11935g | -
trans-2-enoyl-CoA reductase (n-C20:0CoA) | NADPH [endoplasmic reticulum membrane] + trans-icos-2-enoyl-CoA [endoplasmic reticulum membrane] + H+_p+1 [endoplasmic reticulum membrane] + 0.271681 prot_Q6CHU1 [cytoplasm] → icosanoyl-CoA [endoplasmic reticulum membrane] + NADP(+) [endoplasmic reticulum membrane] | several | - | YALI0A04983g | -
elongase II or III (3-oxodocosanoyl-CoA) | malonyl-CoA [endoplasmic reticulum membrane] + icosanoyl-CoA [endoplasmic reticulum membrane] + H+_p+1 [endoplasmic reticulum membrane] + 29.3743 prot_Q6CDY7 [cytoplasm] → CO2 [endoplasmic reticulum membrane] + 3-oxodocosanoyl-CoA [endoplasmic reticulum membrane] + CoA [endoplasmic reticulum membrane] | several | - | YALI0B20196g | -
B-ketoacyl-CoA reductase (3-hydroxydocosanoyl-CoA) | 3-oxodocosanoyl-CoA [endoplasmic reticulum membrane] + NADPH [endoplasmic reticulum membrane] + H+_p+1 [endoplasmic reticulum membrane] + 0.49908 prot_Q6CHP1 [cytoplasm] → NADP(+) [endoplasmic reticulum membrane] + 3-hydroxydocosanoyl-CoA [endoplasmic reticulum membrane] | several | - | YALI0A06787g | -
B-hydroxyacyl-CoA dehydratase (trans-docos-2-enoyl-CoA) | 3-hydroxydocosanoyl-CoA [endoplasmic reticulum membrane] + 5.08387 prot_Q6C203 [cytoplasm] → H2O [endoplasmic reticulum membrane] + trans-docos-2-enoyl-CoA [endoplasmic reticulum membrane] | several | - | YALI0F11935g | -
B-hydroxyacyl-CoA dehydratase (trans-docos-2-enoyl-CoA) (reversible) | H2O [endoplasmic reticulum membrane] + trans-docos-2-enoyl-CoA [endoplasmic reticulum membrane] + 6.48121 prot_Q6C203 [cytoplasm] → 3-hydroxydocosanoyl-CoA [endoplasmic reticulum membrane] | several | - | YALI0F11935g | -
trans-2-enoyl-CoA reductase (n-C22:0CoA) | NADPH [endoplasmic reticulum membrane] + trans-docos-2-enoyl-CoA [endoplasmic reticulum membrane] + H+_p+1 [endoplasmic reticulum membrane] + 62.8212 prot_Q6CHU1 [cytoplasm] → docosanoyl-CoA [endoplasmic reticulum membrane] + NADP(+) [endoplasmic reticulum membrane] | several | - | YALI0A04983g | -
elongase II or III (3-oxotetracosanoyl-CoA) | malonyl-CoA [endoplasmic reticulum membrane] + docosanoyl-CoA [endoplasmic reticulum membrane] + H+_p+1 [endoplasmic reticulum membrane] + 29.7356 prot_Q6CDY7 [cytoplasm] → CO2 [endoplasmic reticulum membrane] + 3-oxotetracosanoyl-CoA [endoplasmic reticulum membrane] + CoA [endoplasmic reticulum membrane] | several | - | YALI0B20196g | -
B-ketoacyl-CoA reductase (3-hydroxytetracosanoyl-CoA) | 3-oxotetracosanoyl-CoA [endoplasmic reticulum membrane] + NADPH [endoplasmic reticulum membrane] + H+_p+1 [endoplasmic reticulum membrane] + 0.51724 prot_Q6CHP1 [cytoplasm] → NADP(+) [endoplasmic reticulum membrane] + 3-hydroxytetracosanoyl-CoA [endoplasmic reticulum membrane] | several | - | YALI0A06787g | -
B-hydroxyacyl-CoA dehydratase (trans-tetracos-2-enoyl-CoA) | 3-hydroxytetracosanoyl-CoA [endoplasmic reticulum membrane] + 5.04328 prot_Q6C203 [cytoplasm] → H2O [endoplasmic reticulum membrane] + trans-tetracos-2-enoyl-CoA [endoplasmic reticulum membrane] | several | - | YALI0F11935g | -
B-hydroxyacyl-CoA dehydratase (trans-tetracos-2-enoyl-CoA) (reversible) | H2O [endoplasmic reticulum membrane] + trans-tetracos-2-enoyl-CoA [endoplasmic reticulum membrane] + 0.0586375 prot_Q6C203 [cytoplasm] → 3-hydroxytetracosanoyl-CoA [endoplasmic reticulum membrane] | several | - | YALI0F11935g | -
trans-2-enoyl-CoA reductase (n-C24:0CoA) | NADPH [endoplasmic reticulum membrane] + trans-tetracos-2-enoyl-CoA [endoplasmic reticulum membrane] + H+_p+1 [endoplasmic reticulum membrane] + 0.271681 prot_Q6CHU1 [cytoplasm] → tetracosanoyl-CoA [endoplasmic reticulum membrane] + NADP(+) [endoplasmic reticulum membrane] | several | - | YALI0A04983g | -
elongase III (3-oxohexacosanoyl-CoA) | malonyl-CoA [endoplasmic reticulum membrane] + tetracosanoyl-CoA [endoplasmic reticulum membrane] + H+_p+1 [endoplasmic reticulum membrane] + 30.0797 prot_Q6CDY7 [cytoplasm] → CO2 [endoplasmic reticulum membrane] + 3-oxohexacosanoyl-CoA [endoplasmic reticulum membrane] + CoA [endoplasmic reticulum membrane] | several | - | YALI0B20196g | -
B-ketoacyl-CoA reductase ((S)-3-hydroxyhexacosanoyl-CoA) | 3-oxohexacosanoyl-CoA [endoplasmic reticulum membrane] + NADPH [endoplasmic reticulum membrane] + H+_p+1 [endoplasmic reticulum membrane] + 0.534626 prot_Q6CHP1 [cytoplasm] → NADP(+) [endoplasmic reticulum membrane] + (S)-3-hydroxyhexacosanoyl-CoA [endoplasmic reticulum membrane] | several | - | YALI0A06787g | -
B-hydroxyacyl-CoA dehydratase (trans-hexacos-2-enoyl-CoA) | (S)-3-hydroxyhexacosanoyl-CoA [endoplasmic reticulum membrane] + 5.00931 prot_Q6C203 [cytoplasm] → H2O [endoplasmic reticulum membrane] + trans-hexacos-2-enoyl-CoA [endoplasmic reticulum membrane] | several | - | YALI0F11935g | -
B-hydroxyacyl-CoA dehydratase (trans-hexacos-2-enoyl-CoA) (reversible) | H2O [endoplasmic reticulum membrane] + trans-hexacos-2-enoyl-CoA [endoplasmic reticulum membrane] + 5.50078 prot_Q6C203 [cytoplasm] → (S)-3-hydroxyhexacosanoyl-CoA [endoplasmic reticulum membrane] | several | - | YALI0F11935g | -
trans-2-enoyl-CoA reductase (n-C26:0CoA) | NADPH [endoplasmic reticulum membrane] + trans-hexacos-2-enoyl-CoA [endoplasmic reticulum membrane] + H+_p+1 [endoplasmic reticulum membrane] + 70.5784 prot_Q6CHU1 [cytoplasm] → NADP(+) [endoplasmic reticulum membrane] + hexacosanoyl-CoA [endoplasmic reticulum membrane] | several | - | YALI0A04983g | -
fatty-acid--CoA ligase (decanoate) | CoA [peroxisome] + ATP [peroxisome] + decanoate [peroxisome] + 29.5421 prot_Q6C5Q8 [cytoplasm] → decanoyl-CoA [peroxisome] + AMP [peroxisome] + diphosphate [peroxisome] | several | - | YALI0E16016g | -
fatty-acid--CoA ligase (dodecanoate) | CoA [peroxisome] + ATP [peroxisome] + laurate [peroxisome] + 29.1961 prot_Q6C5Q8 [cytoplasm] → lauroyl-CoA [peroxisome] + AMP [peroxisome] + diphosphate [peroxisome] | several | - | YALI0E16016g | -
fatty-acid--CoA ligase (hexadecanoate) | CoA [peroxisome] + ATP [peroxisome] + palmitate [peroxisome] + 30.8612 prot_Q6C5Q8 [cytoplasm] → palmitoyl-CoA [peroxisome] + AMP [peroxisome] + diphosphate [peroxisome] | several | - | YALI0E16016g | -
fatty-acid--CoA ligase (octanoate) | CoA [peroxisome] + ATP [peroxisome] + octanoate [peroxisome] + 29.495 prot_Q6C5Q8 [cytoplasm] → octanoyl-CoA [peroxisome] + AMP [peroxisome] + diphosphate [peroxisome] | several | - | YALI0E16016g | -
fatty-acid--CoA ligase (tetradecanoate) | CoA [peroxisome] + ATP [peroxisome] + myristate [peroxisome] + 31.7443 prot_Q6C5Q8 [cytoplasm] → myristoyl-CoA [peroxisome] + AMP [peroxisome] + diphosphate [peroxisome] | several | - | YALI0E16016g | -
oleoyl-CoA desaturase (n-C18:1CoA - n-C18:2CoA), ER membrane | oxygen [endoplasmic reticulum membrane] + NADH [endoplasmic reticulum membrane] + oleoyl-CoA [endoplasmic reticulum membrane] + H+_p+1 [endoplasmic reticulum membrane] + 0.32533 prot_Q6C297 [cytoplasm] → 2 H2O [endoplasmic reticulum membrane] + NAD [endoplasmic reticulum membrane] + linoleoyl-CoA [endoplasmic reticulum membrane] | several | - | YALI0F09603g | -
oleoyl-CoA desaturase (n-C18:1CoA - n-C18:2CoA), ER membrane | oxygen [endoplasmic reticulum membrane] + NADH [endoplasmic reticulum membrane] + oleoyl-CoA [endoplasmic reticulum membrane] + H+_p+1 [endoplasmic reticulum membrane] + 0.00626569 prot_Q6C7T0 [cytoplasm] → 2 H2O [endoplasmic reticulum membrane] + NAD [endoplasmic reticulum membrane] + linoleoyl-CoA [endoplasmic reticulum membrane] | several | - | YALI0D25630g | -
oleoyl-CoA desaturase (n-C18:1CoA - n-C18:2CoA), ER membrane | oxygen + NADH + oleoyl-CoA + H+_p+1 → 2 H2O + NAD + linoleoyl-CoA | endoplasmic reticulum membrane | - | YALI0E07787g | -
oleoyl-CoA desaturase (n-C18:1CoA - n-C18:2CoA), ER membrane | oxygen [endoplasmic reticulum membrane] + NADH [endoplasmic reticulum membrane] + oleoyl-CoA [endoplasmic reticulum membrane] + H+_p+1 [endoplasmic reticulum membrane] + 0.00625338 prot_Q6CGT5 [cytoplasm] → 2 H2O [endoplasmic reticulum membrane] + NAD [endoplasmic reticulum membrane] + linoleoyl-CoA [endoplasmic reticulum membrane] | several | - | YALI0A16379g | -
oleoyl-CoA desaturase (n-C18:1CoA - n-C18:2CoA), ER membrane | oxygen [endoplasmic reticulum membrane] + NADH [endoplasmic reticulum membrane] + oleoyl-CoA [endoplasmic reticulum membrane] + H+_p+1 [endoplasmic reticulum membrane] + 0.584687 prot_Q6C5R5 [cytoplasm] → 2 H2O [endoplasmic reticulum membrane] + NAD [endoplasmic reticulum membrane] + linoleoyl-CoA [endoplasmic reticulum membrane] | several | - | YALI0E15818g | -
oleoyl-CoA desaturase (n-C18:1CoA - n-C18:2CoA), ER membrane | oxygen [endoplasmic reticulum membrane] + NADH [endoplasmic reticulum membrane] + oleoyl-CoA [endoplasmic reticulum membrane] + H+_p+1 [endoplasmic reticulum membrane] + 3.56725 prot_Q6CAJ7 [cytoplasm] → 2 H2O [endoplasmic reticulum membrane] + NAD [endoplasmic reticulum membrane] + linoleoyl-CoA [endoplasmic reticulum membrane] | several | - | YALI0D02167g | -
oleoyl-CoA desaturase (n-C18:1CoA - n-C18:2CoA), ER membrane | oxygen [endoplasmic reticulum membrane] + NADH [endoplasmic reticulum membrane] + oleoyl-CoA [endoplasmic reticulum membrane] + H+_p+1 [endoplasmic reticulum membrane] + 0.00624241 prot_Q6CGX5 [cytoplasm] → 2 H2O [endoplasmic reticulum membrane] + NAD [endoplasmic reticulum membrane] + linoleoyl-CoA [endoplasmic reticulum membrane] | several | - | YALI0A15147g | -
oleoyl-CoA desaturase (n-C18:1CoA - n-C18:2CoA), ER membrane | oxygen [endoplasmic reticulum membrane] + NADH [endoplasmic reticulum membrane] + oleoyl-CoA [endoplasmic reticulum membrane] + H+_p+1 [endoplasmic reticulum membrane] + 0.00633759 prot_Q6C6P0 [cytoplasm] → 2 H2O [endoplasmic reticulum membrane] + NAD [endoplasmic reticulum membrane] + linoleoyl-CoA [endoplasmic reticulum membrane] | several | - | YALI0E07766g | -

Genes: YALI0B20196g, YALI0A06787g, YALI0F11935g, YALI0A04983g, YALI0E16016g, YALI0F09603g, YALI0D25630g, YALI0E07787g, YALI0A16379g, YALI0E15818g, YALI0D02167g, YALI0A15147g, YALI0E07766g

Subsystem: Fatty acid elongation